NL_bin_18_pep (JianfengLiu1/Biohydrogen_GEMs_iMeta): Exchange and demand reactions
Organism: an organism or community that the file does not name
155 reactions.

Boundary reactions, extracellular space, leaves the system: (R)-Propane-1,2-diol; 2,5-diketo-D-gluconate; 2-Phosphoglycolate; 4-Aminobutanal; 4-Amino-5-hydroxymethyl-2-methylpyrimidine; 4-Hydroxy-benzyl alcohol; 5-Dehydro-D-gluconate; 5-Methylthio-5-deoxy-D-ribulose 1-phosphate; L-alanine-D-glutamate-meso-2,6-diaminoheptanedioate; Acetoacetate; Acetaldehyde; R Acetoin; Ala L asp L; Ala L glu L; Ala-L-Thr-L; L-Alanine; Ala-Gln; Ala-His; Ala-Leu; D-Alanyl-D-alanine; L-alanylglycine; N-Acetyl-D-glucosamine(anhydrous)N-Acetylmuramic acid; Ampicillin; L-Arginine; L-Asparagine; L-Aspartate; Biotin; Butyrate (n-C4:0); Benzoate; Citrate; Chloramphenicol; CO2; L-Cysteine; Cytidine; Dodecanoate (n-C12:0); Ethanolamine; Ethanesulfonate; Formaldehyde; Fe(III)dicitrate; Ferrypyoverdine P putida KT2440 specific; Folate; L-fuculose; Fumarate; D-Glucose; L-Glutamine; L-Glutamate; Gly asn L; Gly asp L; Gly-Cys; Glycine; Gly-Gln; Gly glu L; Gly-Leu; Gly-Met; Gly-Phe; Gly pro L C7H12N2O3; Gly-Tyr; Glycine betaine; Glycine-glycine-glutamine tripeptide; Reduced glutathione; Guanine; Hexadecenoate (n-C16:1); L-Histidine; Hexanoate (n-C6:0); L-Isoleucine; Indole; L-Lactate; L-Leucine; L-Lysine; Lysine-glutamine-glycine tripeptide; M-Xylene; L-Malate; Met L ala L C8H16N2O3S; D-Methionine; L-Methionine; L Methionine S oxide; Methanesulfonate; NMN; Novobiocin; O2; P-methyltoluene; Phenylacetaldehyde; L-Phenylalanine; Propanoyl phosphate; L-Proline; Proline-histidine-glutamine tripeptide; Putrescine; Pyoverdine P putida specific; D-Ribose; Riboflavin C17H20N4O6; D-Sorbitol; L-Serine; Serine-glutamine-glycine tripeptide; Spermidine; Succinate; Taurine; Thiamin; L-Threonine; Thymine; Toluene; L-Tryptophan; Tetradecanoate (n-C14:0); Tetradecenoate (n-C14:1); Tetracycline; L-Tyrosine; Uracil; L-Valine; Maltose; D-Galacturonate; GLCN; L-Inositol; L-Arabinose; Xylose; D-Mannitol; Glycerol; Methanol; Coniferol; Formate; D-Fructose; D-Mannose; Ornithine; Acetate; TRHL; Pyruvate; Methanamine; CELB; Oxalate; Sucrose; Galactose; Xylan.

Boundary reactions, extracellular space, both ways: Calcium; Cadmium; Chloride; Co2+; Copper; Fe2+; Iron (Fe3+); Hydrogen; H2O; Hydrogen sulfide; H+; Hydroxylamine; Potassium; Magnesium; Manganese; Sodium; Ammonium; Nitrite; Phosphate; Diphosphate; Sulfur; Sulfite; Sulfate; Zinc.

Boundary reactions, cytosol, leaves the system: Glycolaldehyde.